Glycerolipid metabolism in Streptococcus pyogenes STAB1102
Subsystem of 1437008.3 (emmamglass/Bacterial_Pathogens_GENRE_Database), a genome-scale metabolic model of Streptococcus pyogenes STAB1102. It holds 7 reactions and 11 genes.
The model file names no subsystems; reactions are grouped by the subsystem or pathway that their identifiers have in BiGG, VMH, KEGG or MetaCyc, so a group may be only a fragment of its pathway.
Gene identifiers with a prefix, such as spg:SpyM3_0541, appear to be sequence matches in KEGG and can belong to other species.

reaction | equation | compartment | EC | gene rule | PMID
Phosphatidylglycerol:Membrane-Derived-Oligosaccharide-D-Glucose Glycerophosphotransferase | Diglucosyl-diacylglycerol + Phosphatidylglycerol ⇌ Glycerophosphoglycoglycerolipid + 1,2-Diacyl-sn-glycerol | cytosol | 2.7.8.20 | spg:SpyM3_0541 or carg:RSJ17_13145 | -
ATP:1,2-diacylglycerol 3-phosphotransferase | 1,2-Diacyl-sn-glycerol + ATP ⇌ 1,2-diacyl-sn-glycerol 3-phosphate + ADP + H+ | cytosol | 2.7.1.107 | sps:SPs1362 or spg:SpyM3_0814 or apr:Apre_0330 | -
Acyl-Coa:1-Acyl-Sn-Glycerol-3-Phosphate 2-O-Acyltransferase | CoA + 2 H+ + 1,2-diacyl-sn-glycerol 3-phosphate ⇌ 1-Acyl-sn-glycerol 3-phosphate + Acyl-CoA | cytosol | 2.3.1.51 | soz:Spy49_1127c | -
acyl-CoA:sn-glycerol-3-phosphate 1-O-acyltransferase | Acyl-CoA + H+ + Glycerol-3-phosphate ⇌ CoA + 1-Acyl-sn-glycerol 3-phosphate | cytosol | 2.3.1.15 | spy:SPy_0022 or spy:SPy_0908 | -
ATP:glycerol 3-phosphotransferase | Glycerol + ATP ⇌ Glycerol-3-phosphate + ADP + H+ | cytosol | 2.7.1.30 | spy:SPy_1684 | -
Sn-Glycerol-3-Phosphate Phosphohydrolase | Glycerol-3-phosphate + H2O → Glycerol + Phosphate | cytosol | 3.1.3.21 | vig:BKP57_15180 | -
Glycerol:Nad+ 2-Oxidoreductase | NAD + Glycerol ⇌ NADH + H+ + Glycerone | cytosol | 1.1.1.6 | spg:SpyM3_1747 | -